Sulfur metabolism in an organism or community that the file does not name
Subsystem of SRR9220446.asm1 (Gibbons-Lab/2021_microbiome_course_data), a genome-scale metabolic model of an organism or community that the file does not name. It holds 5 reactions and 5 genes.
The model file names no subsystems; reactions are grouped by the subsystem or pathway that their identifiers have in BiGG, VMH, KEGG or MetaCyc, so a group may be only a fragment of its pathway.

- Adenosine 5'-phosphosulfate + Reduced thioredoxin -> AMP + 2 H+ + Sulfite + Oxidized thioredoxin in the cytosol. Adenosine 5'-phosphosulfate reductase; (EC 1.8.4.10), encoded by k141_119_47 or k141_42_17 or k141_98_6.
- Adenosine 5'-phosphosulfate + Glutaredoxin (reduced) -> AMP + Glutaredoxin (oxidized) + 2 H+ + Sulfite in the cytosol. Adenosine 5  phosphosulfate reductase, encoded by k141_73_83.
- Reduced FMN + O2 + Pentanesulfonate -> FMN C17H19N4O9P + H2O + H+ + Pentanal + Sulfite in the cytosol. FMNH2 dependent monooxygenase  pentanesulfonate, encoded by k141_18_73.
- Reduced FMN + O2 + Taurine -> Aminoacetaldehyde + FMN C17H19N4O9P + H2O + H+ + Sulfite in the cytosol. FMNH2 dependent monooxygenase, encoded by k141_18_73.
- Aminoacetaldehyde + H2O + NAD+ <-> Glycine + 2 H+ + NADH in the cytosol. Aminoacetaldehyde oxidation, no gene assigned.